Lipopolysaccharide biosynthesis in an organism or community that the file does not name
Subsystem of Thioalkalivibrio_SEED_model (Leosair/MetNet), a genome-scale metabolic model of an organism or community that the file does not name. It holds 8 reactions and 10 genes.
The model file names no subsystems; reactions are grouped by the subsystem or pathway that their identifiers have in BiGG, VMH, KEGG or MetaCyc, so a group may be only a fragment of its pathway.

1. phosphoenolpyruvate D arabinose 5 phosphate C 1 carboxyvinyltransferase phosphate hydrolysing 2 carboxy 2 oxoethyl forming (rxn02331_c0), EC 2.5.1.55, 4.1.2.16
   H2O + Phosphoenolpyruvate + D-Arabinose5-phosphate → Phosphate + 3-Deoxy-D-manno-octulosonate8-phosphate  (cytosol_0)
   Genes: fig.6666666.1085954.peg.718

2. 3R 3 hydroxymyristoyl acyl carrier protein UDP 3 O 3R 3 hydroxymyristoyl alpha D glucosamine N acetyltransferase (rxn06723_c0), EC 2.3.1.191
   UDP-3-O-(beta-hydroxymyristoyl)-D-glucosamine + HMA → UDP-2,3-bis(3-hydroxytetradecanoyl)glucosamine + ACP  (cytosol_0)
   Genes: fig.6666666.1085954.peg.1342

3. UDP 2 3 bis3 hydroxytetradecanoylglucosamine 2 3 bis 3 hydroxytetradecanoyl alpha D glucosaminyl 1 phosphate 2 3 bis3 hydroxytetradecanoyl glucosaminyltransferase (rxn03159_c0), EC 2.4.1.182
   UDP-2,3-bis(3-hydroxytetradecanoyl)glucosamine + Lipid X ⇌ UDP + Lipid A disaccharide  (cytosol_0)
   Genes: fig.6666666.1085954.peg.1339

4. ATP 2 3 2 3 tetrakis3 hydroxytetradecanoyl D glucosaminyl beta D 1 6 glucosaminyl alpha phosphate 4 O phosphotransferase (rxn03181_c0), EC 2.7.1.130
   ATP + Lipid A disaccharide ⇌ ADP + H+ + Lipid IV(A)  (cytosol_0)
   Genes: fig.6666666.1085954.peg.3755

5. UDP 2 3 bis3R 3 hydroxymyristoyl alpha D glucosamine 2 3 bis3R 3 hydroxymyristoyl beta D glucosaminyl 1 phosphate phosphohydrolase (rxn03130_c0), EC 3.6.1.54
   H2O + UDP-2,3-bis(3-hydroxytetradecanoyl)glucosamine → 2 H+ + UMP + Lipid X  (cytosol_0)
   Genes: fig.6666666.1085954.peg.2180

6. CTP:3-deoxy-D-manno-octulosonate cytidylyltransferase (rxn02405_c0), EC 2.7.7.38
   CTP + KDO → PPi + H+ + CMP-KDO  (cytosol_0)
   Genes: fig.6666666.1085954.peg.3756 or (fig.6666666.1085954.peg.1665 or fig.6666666.1085954.peg.531)

7. Endotoxin Synthesis (lauroyl transferase) (rxn06865_c0), EC 2.3.1.-, 2.3.1.241
   kdo2-lipid iva + Dodecanoyl-ACP → Lauroyl-KDO2-lipid IV(A) + ACP  (cytosol_0)
   Genes: fig.6666666.1085954.peg.3356

8. 3 Hydroxytetradecanoly acyl carrier protein UDP N acetyl glucosamine 3 O 3 hydroxytetradecanoyltransferase (rxn06729_c0), EC 2.3.1.129
   UDP-N-acetylglucosamine + H+ + HMA → UDP-3-O-(beta-hydroxymyristoyl)-N-acetylglucosamine + ACP  (cytosol_0)
   Genes: fig.6666666.1085954.peg.1340